# Cardiolipin Biosynthesis CL(i-14:0/16:0/a-17:0/20:0) (SMP0235768)

Organism: Homo sapiens
Category: Metabolite Pathway / Metabolic

## Summary
Cardiolipin (CL) is an important component of the inner mitochondrial membrane where it constitutes about 20% of the total lipid composition. It is essential for the optimal function of numerous enzymes that are involved in mitochondrial energy metabolism (Wikipedia). Cardiolipin biosynthesis occurs mainly in the mitochondria, but there also exists an alternative synthesis route for CDP-diacylglycerol that takes place in the endoplasmic reticulum. This second route may supplement this pathway. All membrane-localized enzymes are coloured dark green in the image. First, dihydroxyacetone phosphate (or glycerone phosphate) from glycolysis is used by the cytosolic enzyme glycerol-3-phosphate dehydrogenase [NAD(+)] to synthesize sn-glycerol 3-phosphate. Second, the mitochondrial outer membrane enzyme glycerol-3-phosphate acyltransferase esterifies an acyl-group to the sn-1 position of sn-glycerol 3-phosphate to form 1-acyl-sn-glycerol 3-phosphate (lysophosphatidic acid or LPA). Third, the enzyme 1-acyl-sn-glycerol-3-phosphate acyltransferase converts LPA into phosphatidic acid (PA or 1,2-diacyl-sn-glycerol 3-phosphate) by esterifying an acyl-group to the sn-2 position of the glycerol backbone. PA is then transferred to the inner mitochondrial membrane to continue cardiolipin synthesis. Fourth, magnesium-dependent phosphatidate cytidylyltransferase catalyzes the conversion of PA into CDP-diacylglycerol. Fifth, CDP-diacylglycerol--glycerol-3-phosphate 3-phosphatidyltransferase synthesizes phosphatidylglycerophosphate (PGP). Sixth, phosphatidylglycerophosphatase and protein-tyrosine phosphatase dephosphorylates PGP to form phosphatidylglycerol (PG). Last, cardiolipin synthase catalyzes the synthesis of cardiolipin by transferring a phosphatidyl group from a second CDP-diacylglycerol to PG. It requires a divalent metal cation cofactor.

## Reactions among these elements
1. Dihydroxyacetone phosphate + NADH => Glycerol 3-phosphate + NAD; catalyst: Glycerol-3-phosphate dehydrogenase [NAD(+)], cytoplasmic (GPD1)
2. Isotetradecanoyl-CoA + Glycerol 3-phosphate => Coenzyme A + LysoPA(i-14:0/0:0); catalyst: Glycerol-3-phosphate acyltransferase (GPAM)

## Proteins
Glycerol-3-phosphate dehydrogenase [NAD(+)], cytoplasmic (GPD1, P21695); 1-Acyl-sn-glycerol-3-phosphate acyltransferase epsilon (AGPAT5, Q9NUQ2); Phosphatidate cytidylyltransferase 2 (CDS2, O95674); CDP-diacylglycerol--glycerol-3-phosphate 3-phosphatidyltransferase, mitochondrial (PGS1, Q32NB8); Phosphatidylglycerophosphatase and protein-tyrosine phosphatase 1 (PTPMT1, Q8WUK0); Cardiolipin synthase (CRLS1, Q9UJA2); Glycerol-3-phosphate acyltransferase

## Genes in the diagram
GPAM

## Metabolites
Coenzyme A; Cytidine monophosphate; Cytidine triphosphate; Dihydroxyacetone phosphate; Glycerol 3-phosphate; Hydrogen Ion; Isotetradecanoyl-CoA; LysoPA(i-14:0/0:0); NAD; NADH; PG(16:0/16:0); Phosphate; Pyrophosphate; Water

## References
PMID 16678169, PMID 21173190, PMID 22409430, PMID 18238778, PMID 16460752, PMID 24549054, PMID 7772607, PMID 14702039, PMID 17974005